# Cardiolipin Biosynthesis CL(i-12:0/i-13:0/a-13:0/i-15:0)[rac] (SMP0382184)

Organism: Homo sapiens
Category: Metabolite Pathway / Metabolic

## Description
Cardiolipin (CL) is an important component of the inner mitochondrial membrane where it constitutes about 20% of the total lipid composition. It is essential for the optimal function of numerous enzymes that are involved in mitochondrial energy metabolism (Wikipedia). Cardiolipin biosynthesis occurs mainly in the mitochondria, but there also exists an alternative synthesis route for CDP-diacylglycerol that takes place in the endoplasmic reticulum. This second route may supplement this pathway. All membrane-localized enzymes are coloured dark green in the image. First, dihydroxyacetone phosphate (or glycerone phosphate) from glycolysis is used by the cytosolic enzyme glycerol-3-phosphate dehydrogenase [NAD(+)] to synthesize sn-glycerol 3-phosphate. Second, the mitochondrial outer membrane enzyme glycerol-3-phosphate acyltransferase esterifies an acyl-group to the sn-1 position of sn-glycerol 3-phosphate to form 1-acyl-sn-glycerol 3-phosphate (lysophosphatidic acid or LPA). Third, the enzyme 1-acyl-sn-glycerol-3-phosphate acyltransferase converts LPA into phosphatidic acid (PA or 1,2-diacyl-sn-glycerol 3-phosphate) by esterifying an acyl-group to the sn-2 position of the glycerol backbone. PA is then transferred to the inner mitochondrial membrane to continue cardiolipin synthesis. Fourth, magnesium-dependent phosphatidate cytidylyltransferase catalyzes the conversion of PA into CDP-diacylglycerol. Fifth, CDP-diacylglycerol--glycerol-3-phosphate 3-phosphatidyltransferase synthesizes phosphatidylglycerophosphate (PGP). Sixth, phosphatidylglycerophosphatase and protein-tyrosine phosphatase dephosphorylates PGP to form phosphatidylglycerol (PG). Last, cardiolipin synthase catalyzes the synthesis of cardiolipin by transferring a phosphatidyl group from a second CDP-diacylglycerol to PG. It requires a divalent metal cation cofactor.

## Proteins
Glycerol-3-phosphate dehydrogenase [NAD(+)], cytoplasmic (GPD1, P21695); 1-Acyl-sn-glycerol-3-phosphate acyltransferase epsilon (AGPAT5, Q9NUQ2); Phosphatidate cytidylyltransferase 2 (CDS2, O95674); CDP-diacylglycerol--glycerol-3-phosphate 3-phosphatidyltransferase, mitochondrial (PGS1, Q32NB8); Phosphatidylglycerophosphatase and protein-tyrosine phosphatase 1 (PTPMT1, Q8WUK0); Cardiolipin synthase (CRLS1, Q9UJA2); Glycerol-3-phosphate acyltransferase

## Genes in the diagram
GPAM

## Metabolites
CDP-DG(a-13:0/i-15:0); CDP-DG(i-12:0/i-13:0); Coenzyme A; Cytidine monophosphate; Cytidine triphosphate; Dihydroxyacetone phosphate; Glycerol 3-phosphate; Hydrogen Ion; Isododecanoyl-CoA; Isotridecanoyl-CoA; LysoPA(i-12:0/0:0); NAD; NADH; PA(i-12:0/i-13:0); PG(16:0/16:0); PGP(i-12:0/i-13:0); Phosphate; Pyrophosphate; Water

## Reactions among these elements
1. Dihydroxyacetone phosphate + NADH => Glycerol 3-phosphate + NAD; enzyme: Glycerol-3-phosphate dehydrogenase [NAD(+)], cytoplasmic (GPD1)
2. Isododecanoyl-CoA + Glycerol 3-phosphate => Coenzyme A + LysoPA(i-12:0/0:0); enzyme: Glycerol-3-phosphate acyltransferase (GPAM)
3. LysoPA(i-12:0/0:0) + Isotridecanoyl-CoA => PA(i-12:0/i-13:0) + Coenzyme A; enzyme: 1-Acyl-sn-glycerol-3-phosphate acyltransferase epsilon (AGPAT5)
4. Cytidine triphosphate + PA(i-12:0/i-13:0) => Pyrophosphate + CDP-DG(i-12:0/i-13:0); enzyme: Phosphatidate cytidylyltransferase 2 (CDS2)
5. CDP-DG(i-12:0/i-13:0) + Glycerol 3-phosphate => PGP(i-12:0/i-13:0) + Cytidine monophosphate; enzyme: CDP-diacylglycerol--glycerol-3-phosphate 3-phosphatidyltransferase, mitochondrial (PGS1)

## References
PMID 16678169, PMID 21173190, PMID 22409430, PMID 18238778, PMID 16460752, PMID 24549054, PMID 7772607, PMID 14702039, PMID 17974005